E. coli iJR904 (bioasp/meneco-pp): Exchange and demand reactions
Organism: an organism or community that the file does not name
3 reactions.

Boundary reactions, extraorganism, both ways: D-Glyceraldehyde; Nicotinamide adenine dinucleotide; tartr-L.